Oxidative Phosphorylation in an organism or community that the file does not name
Subsystem of Skeletal Muscle ['T3(81363)'] (ACabbia/tissueModels-distance), a genome-scale metabolic model of an organism or community that the file does not name. It holds 8 reactions and 100 genes.
The model file names no subsystems; reactions are grouped by the subsystem or pathway that their identifiers have in BiGG, VMH, KEGG or MetaCyc, so a group may be only a fragment of its pathway.

1. inorganic diphosphatase (PPAm), EC 3.6.1.1
   H2O + diphosphate(3-) -> H+ + 2 phosphate  (mitochondrion)
   Genes: HGNC:28883

2. thioredoxin reductase (NADPH) (TRDR), EC 1.6.4.5, 1.8.1.9
   H+ + NADPH(4-) + thioredoxin disulfide -> NADP(3-) + thioredoxin  (cytoplasm)
   Genes: HGNC:12437

3. ATP synthase (four protons for one ATP) (ATPS4m), EC 3.6.3.14
   ADP(3-) [mitochondrion] + 4 H+ [mitochondrial intermembrane space] + phosphate [mitochondrion] -> ATP(4-) [mitochondrion] + H2O [mitochondrion] + 3 H+ [mitochondrion]
   Genes: (HGNC:13213 and HGNC:14247 and HGNC:18799 and HGNC:8016 and HGNC:823 and HGNC:830 and HGNC:833 and HGNC:837 and HGNC:838 and HGNC:840 and HGNC:842 and HGNC:845 and HGNC:846 and HGNC:847 and HGNC:848 and HGNC:850) or (HGNC:14247 and HGNC:8016 and HGNC:823 and HGNC:830 and HGNC:833 and HGNC:837 and HGNC:838 and HGNC:840 and HGNC:841 and HGNC:845 and HGNC:846 and HGNC:847 and HGNC:848) or (HGNC:14247 and HGNC:8016 and HGNC:823 and HGNC:830 and HGNC:833 and HGNC:837 and HGNC:838 and HGNC:840 and HGNC:842 and HGNC:845 and HGNC:846 and HGNC:847 and HGNC:848) or (HGNC:14247 and HGNC:8016 and HGNC:823 and HGNC:830 and HGNC:833 and HGNC:837 and HGNC:838 and HGNC:840 and HGNC:843 and HGNC:845 and HGNC:846 and HGNC:847 and HGNC:848)

4. Complex II reaction for respiratory chain (FADH2ETC)
   FADH2(2-) + coenzyme Q10 -> FAD + ubiquinol-10  (mitochondrion)
   Genes: (HGNC:3481 and HGNC:3482 and HGNC:3483) or (HGNC:3481 and HGNC:3482)

5. ubiquinol-6 cytochrome c reductase, Complex III (CYOR_u10m)
   2 ferricytochrome c [mitochondrion] + 2 H+ [mitochondrion] + ubiquinol-10 [mitochondrion] -> 2 ferrocytochrome c [mitochondrion] + 4 H+ [mitochondrial intermembrane space] + coenzyme Q10 [mitochondrion]
   Genes: HGNC:12582 and HGNC:12585 and HGNC:12586 and HGNC:12587 and HGNC:12590 and HGNC:2579 and HGNC:29594 and HGNC:30862 and HGNC:30863 and HGNC:7427

6. cytochrome c oxidase, mitochondrial Complex IV (CYOOm3)
   4 ferrocytochrome c [mitochondrion] + 7.9 H+ [mitochondrion] + dioxygen [mitochondrion] -> 4 ferricytochrome c [mitochondrion] + 2 H2O [mitochondrion] + 4 H+ [mitochondrial intermembrane space]
   Genes: HGNC:16232 and HGNC:2265 and HGNC:2267 and HGNC:2269 and HGNC:2277 and HGNC:2279 and HGNC:2280 and HGNC:2285 and HGNC:2287 and HGNC:2288 and HGNC:2289 and HGNC:2291 and HGNC:2292 and HGNC:2294 and HGNC:24380 and HGNC:24381 and HGNC:24382 and HGNC:7419 and HGNC:7421 and HGNC:7422

7. NADH dehydrogenase, mitochondrial (NADH2_u10m)
   5 H+ [mitochondrion] + NADH(2-) [mitochondrion] + coenzyme Q10 [mitochondrion] -> 4 H+ [mitochondrial intermembrane space] + NAD(1-) [mitochondrion] + ubiquinol-10 [mitochondrion]
   Genes: (HGNC:17194 and HGNC:20371 and HGNC:20372 and HGNC:23987 and HGNC:30242 and HGNC:7455 and HGNC:7456 and HGNC:7458 and HGNC:7459 and HGNC:7460 and HGNC:7461 and HGNC:7462 and HGNC:7683 and HGNC:7684 and HGNC:7685 and HGNC:7686 and HGNC:7687 and HGNC:7688 and HGNC:7690 and HGNC:7691 and HGNC:7692 and HGNC:7693 and HGNC:7694 and HGNC:7695 and HGNC:7696 and HGNC:7697 and HGNC:7698 and HGNC:7699 and HGNC:7700 and HGNC:7701 and HGNC:7702 and HGNC:7703 and HGNC:7704 and HGNC:7705 and HGNC:7706 and HGNC:7707 and HGNC:7708 and HGNC:7710 and HGNC:7711 and HGNC:7712 and HGNC:7713 and HGNC:7714 and HGNC:7715 and HGNC:7716 and HGNC:7717 and HGNC:7719) or (HGNC:17194 and HGNC:20371 and HGNC:23987 and HGNC:30242 and HGNC:7455 and HGNC:7456 and HGNC:7458 and HGNC:7459 and HGNC:7460 and HGNC:7461 and HGNC:7462 and HGNC:7683 and HGNC:7684 and HGNC:7685 and HGNC:7686 and HGNC:7687 and HGNC:7688 and HGNC:7690 and HGNC:7691 and HGNC:7692 and HGNC:7693 and HGNC:7694 and HGNC:7695 and HGNC:7696 and HGNC:7697 and HGNC:7698 and HGNC:7699 and HGNC:7700 and HGNC:7701 and HGNC:7702 and HGNC:7703 and HGNC:7704 and HGNC:7705 and HGNC:7706 and HGNC:7707 and HGNC:7708 and HGNC:7710 and HGNC:7711 and HGNC:7712 and HGNC:7713 and HGNC:7714 and HGNC:7715 and HGNC:7716 and HGNC:7717 and HGNC:7719)

8. sn-Glycerol-3-phosphate:(acceptor) 2-oxidoreductase Glycerophospholipid metabolism EC:1.1.5.3 (r0205)
   sn-glycerol 3-phosphate(2-) + coenzyme Q10 -> glycerone phosphate(2-) + ubiquinol-10  (mitochondrion)
   Genes: HGNC:4456